Vitamin B2 metabolism in Streptococcus agalactiae FSL C1 487
Subsystem of AGORA2 Streptococcus agalactiae FSL C1 487, a genome-scale metabolic model of Streptococcus agalactiae FSL C1 487, version 2.01. It holds 13 reactions and 15 genes.

1. 3,4-Dihydroxy-2-butanone-4-phosphate synthase, EC 4.1.99.12
   D-ribulose 5-phosphate(2-) → 3,4-dihydroxy-2-butanone 4-phosphate + Formate + H+  (cytosol)
   Genes: 1154771.3.184_6.peg

2. riboflavin synthase, EC 2.5.1.9
   4-(1-D-Ribitylamino)-5-aminouracil + 3,4-dihydroxy-2-butanone 4-phosphate → 6,7-Dimethyl-8-(1-D-ribityl)lumazine + 2 H2O + phosphate  (cytosol)
   Genes: 1154771.3.185_8.peg

3. riboflavin synthase, EC 2.5.1.9
   2 6,7-Dimethyl-8-(1-D-ribityl)lumazine → 4-(1-D-Ribitylamino)-5-aminouracil + Riboflavin  (cytosol)
   Genes: 1154771.3.183_10.peg

4. Riboflavin Kinase, EC 2.7.1.26
   ATP + Riboflavin → ADP + FMN + H+  (cytosol)
   Genes: 1154771.3.859_19_17.peg

5. FMN Adenylyltransferase, EC 2.7.7.2
   ATP + FMN + H+ → FAD + Diphosphate  (cytosol)
   Genes: 1154771.3.859_19_17.peg

6. FMN reductase, EC 1.5.1.29
   FMN + H+ + NADH → Reduced FMN + NAD+  (cytosol)
   Genes: QOR44_RS05410 [WP_000673640.1] or QOR44_RS05405 [WP_000766628.1]

7. diaminohydroxyphosphoribosylaminopryrimidine deaminase (25drapp), EC 3.5.4.26
   2,5-Diamino-6-(ribosylamino)-4-(3H)-pyrimidinone 5-phosphate + H2O + H+ → 5-Amino-6-(5-phosphoribosylamino)uracil + Ammonium  (cytosol)
   Genes: 1154771.3.182_2_5.peg

8. 5-amino-6-(5-phosphoribosylamino)uracil reductase, EC 1.1.1.193
   5-Amino-6-(5-phosphoribosylamino)uracil + H+ + NADPH → 5-Amino-6-(5-phosphoribitylamino)uracil + NADP+  (cytosol)
   Genes: 1154771.3.182_2_5.peg

9. pyrimidine phosphatase, EC 3.1.3.-
   5-Amino-6-(5-phosphoribitylamino)uracil + H2O → 4-(1-D-Ribitylamino)-5-aminouracil + phosphate  (cytosol)

10. GTP cyclohydrolase II, EC 3.5.4.25
   GTP + 3 H2O → 2,5-Diamino-6-hydroxy-4-(5-phosphoribosylamino)-pyrimidine + Formate + 2 H+ + Diphosphate  (cytosol)
   Genes: 1154771.3.184_6.peg

11. diaminohydroxyphosphoribosylaminopyrimidine deaminase, EC 3.5.4.26
   2,5-Diamino-6-hydroxy-4-(5-phosphoribosylamino)-pyrimidine + H2O + H+ → 5-Amino-6-(5-phosphoribosylamino)uracil + Ammonium  (cytosol)
   Genes: SAG0007_RS122010 and SAG0007_RS122010

12. GTP diphosphokinase, EC 2.7.6.5
   ATP + GTP → AMP + Guanosine 3-diphosphate 5-triphosphate + H+  (cytosol)
   Genes: SAG0007_RS112430 or (SAG0007_RS113075 or QOR44_RS09180 [WP_000237872.1] or WP_000061344.1 or SAG0007_RS116180 or WP_000449641.1)

13. 5-Nucleotidase (dTMP), EC 3.1.3.35, 3.1.3.5, 3.1.3.89
   H2O + NMN → phosphate + N-Ribosylnicotinamide  (cytosol)
   Genes: SAG0007_RS119405